Menaquinone and Phylloquinone Biosynthesis in Staphylococcus aureus subsp. aureus N315
Subsystem of Staphylococcus_aureus_subsp._aureus_N315_SEED_model (yw595/SEED), a genome-scale metabolic model of Staphylococcus aureus subsp. aureus N315. It holds 8 reactions and 9 genes.

1. Chorismate hydroxymutase (rxn01258_2), EC 5.4.4.2
   Chorismate <=> Isochorismate  (cytosol)
   Genes: peg.923

2. 2-succinyl-5-enolpyruvyl-6-hydroxy-3-cyclohexene-1-carboxylate (rxn11702_2), EC 2.2.1.9
   2-Oxoglutarate + H+ + Isochorismate => CO2 + 2-Succinyl-5-enolpyruvyl-6-hydroxy-3-cyclohexene-1-carboxylate  (cytosol)
   Genes: peg.924

3. 2-succinyl-6-hydroxy-2,4-cyclohexadiene-1-carboxylate synthase (rxn11703_2), EC 4.2.99.20
   2-Succinyl-5-enolpyruvyl-6-hydroxy-3-cyclohexene-1-carboxylate => Pyruvate + SHCHC  (cytosol)
   Genes: peg.925

4. O-succinylbenzoate-CoA synthase (rxn02832_2), EC 4.2.1.-
   SHCHC => H2O + Succinylbenzoate  (cytosol)
   Genes: peg.1665

5. O-Succinylbenzoate:CoA ligase (AMP-forming) (rxn02831_2), EC 6.2.1.26
   ATP + CoA + H+ + Succinylbenzoate => PPi + AMP + Succinylbenzoyl-CoA  (cytosol)
   Genes: peg.1666

6. rxn05024 (rxn05024_2), EC 4.1.3.36
   H+ + Succinylbenzoyl-CoA => H2O + 1,4-Dihydroxy-2-naphthoyl-CoA  (cytosol)
   Genes: peg.926

7. rxn04673 (rxn04673_2), EC 2.5.1.-
   1-4-Dihydroxy-2-naphthoate + Phytyl diphosphate => CO2 + PPi + H+ + Demethylphylloquinone  (cytosol)
   Genes: peg.922

8. rxn04674 (rxn04674_2), EC 2.1.1.-
   S-Adenosyl-L-methionine + Demethylphylloquinone => S-Adenosyl-homocysteine + H+ + Vitamin K1  (cytosol)
   Genes: (peg.1347) or (peg.264)

Genes: peg.923, peg.1347, peg.264, peg.1665, peg.924, peg.925, peg.926, peg.922, peg.1666